Chloroalkane and chloroalkene degradation - Xanthomonas citri subsp. citri Aw12879
KEGG pathway xci00625
Organism: Xanthomonas citri subsp. citri Aw12879 (Prokaryotes > Bacteria > other Gammaproteobacteria > Xanthomonas)
Derived from the reference map by orthology, which does not show that the pathway is active here.
Class: Metabolism > Xenobiotics biodegradation and metabolism

Reactions:
- Chloroacetaldehyde => Chloroacetic acid. Chloroacetaldehyde + NAD+ + H2O <=> Chloroacetic acid + NADH + H+ (R05286, EC 1.2.1.3). Catalysed by aldehyde dehydrogenase (NAD+): alkH (XCAW_00057), putA (XCAW_03698).
- trans-3-Chloro-2-propene-1-ol => trans-3-Chloroallyl aldehyde. trans-3-Chloro-2-propene-1-ol + NAD+ <=> trans-3-Chloroallyl aldehyde + NADH + H+ (R05233, EC 1.1.1.1). Catalysed by alcohol dehydrogenase: adhP (XCAW_01347); S-(hydroxymethyl)glutathione dehydrogenase / alcohol dehydrogenase: adhC (XCAW_03848), adhC (XCAW_03929).
- trans-3-Chloroallyl aldehyde => trans-3-Chloroacrylic acid. trans-3-Chloroallyl aldehyde + H2O <=> trans-3-Chloroacrylic acid + 2 H+ (R05237, EC 1.2.1.3). Catalysed by aldehyde dehydrogenase (NAD+): alkH, putA.
- cis-3-Chloro-2-propene-1-ol => cis-3-Chloroallyl aldehyde. cis-3-Chloro-2-propene-1-ol + NAD+ <=> cis-3-Chloroallyl aldehyde + NADH + H+ (R05234, EC 1.1.1.1). Catalysed by alcohol dehydrogenase: adhP; S-(hydroxymethyl)glutathione dehydrogenase / alcohol dehydrogenase: adhC.
- cis-3-Chloroallyl aldehyde => cis-3-Chloroacrylic acid. cis-3-Chloroallyl aldehyde + H2O <=> cis-3-Chloroacrylic acid + 2 H+ (R05238, EC 1.2.1.3). Catalysed by aldehyde dehydrogenase (NAD+): alkH, putA.
